Tyrosine, Tryptophan, and Phenylalanine Metabolism in Acutalibacter muris KB18
Subsystem of EMBL GEMs Acutalibacter muris KB18, a genome-scale metabolic model of Acutalibacter muris KB18. It holds 23 reactions and 23 genes.
The model file names no subsystems; reactions are grouped by the subsystem or pathway that their identifiers have in BiGG, VMH, KEGG or MetaCyc, so a group may be only a fragment of its pathway.

1. 3-deoxy-D-arabino-heptulosonate 7-phosphate synthetase (DDPA), EC 2.5.1.54
   D-Erythrose 4-phosphate + H2O + Phosphoenolpyruvate => 2-Dehydro-3-deoxy-D-arabino-heptonate 7-phosphate + Phosphate  (cytosol)
   Genes: WP_066535156.1 or WP_066537443.1

2. 3-dehydroquinate synthase (DHQS), EC 4.2.3.4
   2-Dehydro-3-deoxy-D-arabino-heptonate 7-phosphate => 3-Dehydroquinate + Phosphate  (cytosol)
   Genes: WP_066535155.1

3. 3-dehydroquinate dehydratase, irreversible (DHQTi), EC 4.2.1.10
   3-Dehydroquinate => 3-Dehydroshikimate + H2O  (cytosol)
   Genes: WP_066534108.1 or WP_066539595.1

4. Shikimate dehydrogenase (SHK3Dr), EC 1.1.1.282
   3-Dehydroshikimate + H+ + NADPH <=> NADP+ + Shikimate  (cytosol)
   Genes: WP_066535159.1

5. Shikimate kinase (SHKK), EC 2.7.1.71
   ATP + Shikimate => ADP + H+ + Shikimate 5-phosphate  (cytosol)
   Genes: WP_066535158.1

6. 3-phosphoshikimate 1-carboxyvinyltransferase (PSCVT), EC 2.5.1.19
   Phosphoenolpyruvate + Shikimate 5-phosphate <=> 5-O-(1-Carboxyvinyl)-3-phosphoshikimate + Phosphate  (cytosol)
   Genes: WP_066538258.1

7. Chorismate synthase (CHORS), EC 4.2.3.5
   5-O-(1-Carboxyvinyl)-3-phosphoshikimate => Chorismate + Phosphate  (cytosol)
   Genes: WP_066538261.1

8. Anthranilate synthase (ANS), EC 4.1.3.27
   Chorismate + L-Glutamine => Anthranilate + L-Glutamate + H+ + Pyruvate  (cytosol)
   Genes: WP_066533483.1

9. Anthranilate phosphoribosyltransferase (ANPRT), EC 2.4.2.18
   Anthranilate + 5-Phospho-alpha-D-ribose 1-diphosphate => Diphosphate + N-(5-Phospho-D-ribosyl)anthranilate  (cytosol)

10. Phosphoribosylanthranilate isomerase (irreversible) (PRAIi), EC 5.3.1.24
   N-(5-Phospho-D-ribosyl)anthranilate => 1-(2-Carboxyphenylamino)-1-deoxy-D-ribulose 5-phosphate  (cytosol)

11. Indole-3-glycerol-phosphate synthase (IGPS), EC 4.1.1.48
   1-(2-Carboxyphenylamino)-1-deoxy-D-ribulose 5-phosphate + H+ => C'-(3-Indolyl)-glycerol 3-phosphate + CO2 + H2O  (cytosol)

12. Tryptophan synthase (indoleglycerol phosphate) (TRPS1), EC 4.2.1.20
   C'-(3-Indolyl)-glycerol 3-phosphate + L-Serine => Glyceraldehyde 3-phosphate + H2O + L-Tryptophan  (cytosol)

13. Tryptophanase (L-tryptophan) (TRPAS2), EC 4.1.99.1
   H2O + L-Tryptophan <=> Indole + Ammonium + Pyruvate  (cytosol)

14. Tryptophan synthase (indole) (TRPS2), EC 4.2.1.20
   Indole + L-Serine => H2O + L-Tryptophan  (cytosol)
   Genes: WP_066535941.1

15. Phenylalanine transaminase (PHETA1), EC 2.6.1.9
   2-Oxoglutarate + L-Phenylalanine <=> L-Glutamate + Phenylpyruvate  (cytosol)
   Genes: WP_066537671.1 or WP_066539773.1 or WP_066540622.1 or WP_084384619.1

16. Tyrosine transaminase (TYRTA), EC 2.6.1.1, 2.6.1.5, 2.6.1.57
   2-Oxoglutarate + L-Tyrosine <=> 3-(4-Hydroxyphenyl)pyruvate + L-Glutamate  (cytosol)
   Genes: WP_066539773.1 or WP_066540622.1 or WP_084384619.1

17. Indolepyruvate ferredoxin oxidoreductase (hydroxyphenylpyvurate) (IOR3b)
   3-(4-Hydroxyphenyl)pyruvate + CoA + Ferredoxin (oxidized form 4:2) <=> CO2 + H+ + 4 Hydroxyphenylacetyl CoA C29H42N7O18P3S + Ferredoxin (reduced form 4:2)  (cytosol)
   Genes: (WP_066535386.1 and WP_066535389.1) or (WP_066534110.1 and WP_066534112.1 and WP_066534114.1 and WP_066541590.1)

18. Indolepyruvate ferredoxin oxidoreductase (phenylpyvurate) (IOR2b)
   CoA + Phenylpyruvate + Ferredoxin (oxidized form 4:2) <=> CO2 + H+ + Phenylacetyl-CoA + Ferredoxin (reduced form 4:2)  (cytosol)
   Genes: (WP_066535386.1 and WP_066535389.1) or (WP_066534110.1 and WP_066534112.1 and WP_066534114.1 and WP_066541590.1)

19. Indolepyruvate ferredoxin oxidoreductase (IORb)
   CoA + Indolepyruvate + Ferredoxin (oxidized form 4:2) <=> CO2 + H+ + Ferredoxin (reduced form 4:2) + S-2-(indol-3-yl)acetyl-CoA  (cytosol)
   Genes: (WP_066535386.1 and WP_066535389.1) or (WP_066534110.1 and WP_066534112.1 and WP_066534114.1 and WP_066541590.1)

20. Chorismate mutase (CHORM), EC 5.4.99.5
   Chorismate => Prephenate  (cytosol)
   Genes: WP_066535156.1 or WP_066541858.1

21. Prephenate dehydrogenase (PPND), EC 1.3.1.12
   NAD+ + Prephenate => 3-(4-Hydroxyphenyl)pyruvate + CO2 + NADH  (cytosol)
   Genes: WP_066541631.1

22. Prephenate dehydratase (PPNDH), EC 4.2.1.91
   H+ + Prephenate => CO2 + H2O + Phenylpyruvate  (cytosol)
   Genes: WP_066541858.1

23. Indole 3 pyruvate decarboxylase (INDPYRD), EC 4.1.1.74
   H+ + Indolepyruvate <=> CO2 + Indole 3 acetaldehyde  (cytosol)